1650663.0 (lanl/friendlyNets): Lysine biosynthesis
Organism: Allofournierella massiliensis
13 reactions and 12 genes.
The model file names no subsystems; reactions are grouped by the subsystem or pathway that their identifiers have in BiGG, VMH, KEGG or MetaCyc, so a group may be only a fragment of its pathway.

1. L-aspartate-4-semialdehyde hydro-lyase [adding pyruvate and cyclizing; (2S,4S)-4-hydroxy-2,3,4,5-tetrahydrodipicolinate-forming], EC 4.3.3.7
   Pyruvate + L-Aspartate4-semialdehyde ⇌ (2S,4S)-4-Hydroxy-2,3,4,5-tetrahydrodipicolinate + H2O + H+  (cytosol)
   Genes: WP_058963926.1 or WP_058962974.1 or WP_058963382.1

2. 2,3,4,5-tetrahydrodipicolinate:NADP+ 4-oxidoreductase
   H2O + NADP + tetrahydrodipicolinate ⇌ NADPH + H+ + (2S,4S)-4-Hydroxy-2,3,4,5-tetrahydrodipicolinate  (cytosol)
   Genes: dapB [WP_058962975.1]

3. 2,3,4,5-tetrahydrodipicolinate:NAD+ 4-oxidoreductase, EC 1.17.1.8
   H2O + NAD + tetrahydrodipicolinate ⇌ NADH + H+ + (2S,4S)-4-Hydroxy-2,3,4,5-tetrahydrodipicolinate  (cytosol)
   Genes: dapB [WP_058962975.1]

4. Acetyl-CoA:L-2,3,4,5-tetrahydrodipicolinate N2-acetyltransferase, EC 2.3.1.89
   tetrahydrodipicolinate + H2O + Acetyl-CoA → L-2-Acetamido-6-oxopimelate + CoA  (cytosol)
   Genes: dapD [WP_058963381.1]

5. Acetyl-L,L-diaminopimelate aminotransferase, EC 2.6.1.-
   L-Glutamate + L-2-Acetamido-6-oxopimelate → 2-Oxoglutarate + N-acetyl-LL-2,6-diaminopimelate  (cytosol)

6. N6-Acetyl-LL-2,6-diaminoheptanedioate amidohydrolase, EC 3.5.1.47
   N-acetyl-LL-2,6-diaminopimelate + H2O ⇌ Acetate + LL-2,6-Diaminopimelate  (cytosol)
   Genes: WP_058964121.1 or ACESYO_RS02750 [WP_058963383.1]

7. LL-2,6-Diaminoheptanedioate 2-epimerase, EC 5.1.1.7
   LL-2,6-Diaminopimelate ⇌ meso-2,6-Diaminopimelate  (cytosol)
   Genes: WP_058964108.1

8. UDP-N-acetylmuramoyl-L-alanyl-D-glutamate:(L)-meso-2,6-diaminoheptanedioate gamma-ligase (ADP-forming), EC 6.3.2.13
   UDP-N-acetylmuramoyl-L-alanyl-D-glutamate + ATP + meso-2,6-Diaminopimelate → UDP-N-acetylmuramoyl-L-alanyl-D-gamma-glutamyl-meso-2-6-diaminopimelate + ADP + Phosphate + H+  (cytosol)
   Genes: WP_058967127.1

9. UDP-N-acetylmuramoyl-L-alanyl-D-glutamyl-meso-2,6-diaminoheptanedioate:D-alanyl-D-alanine ligase(ADP-forming), EC 6.3.2.10, 6.3.2.15
   ATP + Ala-Ala + UDP-N-acetylmuramoyl-L-alanyl-D-gamma-glutamyl-meso-2-6-diaminopimelate → ADP + Phosphate + H+ + UDP-N-acetylmuramoyl-L-alanyl-D-glutamyl-6-carboxy-L-lysyl-D-alanyl- D-alanine  (cytosol)
   Genes: WP_058965765.1

10. meso-2,6-diaminoheptanedioate:NADP+ oxidoreductase (deaminating), EC 1.4.1.16
   H2O + NADP + meso-2,6-Diaminopimelate ⇌ L-2-Amino-6-oxopimelate + NADPH + NH3 + H+  (cytosol)
   Genes: WP_058965155.1

11. rxn03012, EC 3.5.99.-
   L-2-Amino-6-oxopimelate → H2O + H+ + tetrahydrodipicolinate  (cytosol)

12. 2,3,4,5-Tetrahydrodipicolinate:NADP+ oxidoreductase, EC 1.3.1.26
   NADP + tetrahydrodipicolinate ⇌ NADPH + H+ + Dihydrodipicolinate  (cytosol)
   Genes: dapB [WP_058962975.1]

13. meso-2,6-diaminoheptanedioate carboxy-lyase (L-lysine-forming), EC 4.1.1.20
   H+ + meso-2,6-Diaminopimelate → CO2 + L-Lysine  (cytosol)
   Genes: ACESYO_RS04315 [WP_058967171.1]